One subsystem of Gut microbiome atlas model msp_0052, a genome-scale metabolic model of Blautia sp. CAG:257 (metagenomic species pangenome msp_0052): 18 reactions.
The model file names no subsystems; reactions are grouped by the subsystem or pathway that their identifiers have in BiGG, VMH, KEGG or MetaCyc, so a group may be only a fragment of its pathway.

reaction | equation | compartment | EC | gene rule | PMID
L-Serine hydro-lyase (adding indoleglycerol-phosphate) | L-Serine + indol → H2O + L-Tryptophan | cytosol | 4.2.1.20 | - | -
L-Arogenate hydro-lyase (decarboxylating) | H+ + Pretyrosine → H2O + CO2 + L-Phenylalanine | cytosol | 4.2.1.51, 4.2.1.91 | - | -
Phosphoenolpyruvate:D-erythrose-4-phosphate | H2O + Phosphoenolpyruvate + D-Erythrose4-phosphate → Phosphate + H+ + DAHP | cytosol | 2.5.1.54, 4.1.2.15 | - | -
2-Dehydro-3-deoxy-D-arabino-heptonate 7-phosphate phosphate-lyase | DAHP → Phosphate + H+ + 5-Dehydroquinate | cytosol | 4.2.3.4, 4.6.1.3 | - | -
3-Dehydroquinate hydro-lyase | 5-Dehydroquinate → H2O + 3-Dehydroshikimate | cytosol | 4.2.1.10 | - | -
Shikimate:NADP+ 5-oxidoreductase | NADP + Shikimate ⇌ NADPH + H+ + 3-Dehydroshikimate | cytosol | 1.1.1.25, 1.1.1.282 | - | -
(1S,2R)-1-C-(indol-3-yl)glycerol 3-phosphate | Glyceraldehyde3-phosphate + indol → Indoleglycerol phosphate | cytosol | 4.1.2.8, 4.2.1.20 | - | -
ATP:shikimate 3-phosphotransferase | ATP + Shikimate → ADP + 3-phosphoshikimate | cytosol | 2.7.1.71 | - | -
Phosphoenolpyruvate:3-phosphoshikimate | Phosphoenolpyruvate + 3-phosphoshikimate ⇌ Phosphate + H+ + 5-O--1-Carboxyvinyl-3-phosphoshikimate | cytosol | 2.5.1.19 | - | -
5-O-(1-Carboxyvinyl)-3-phosphoshikimate phosphate-lyase | 5-O--1-Carboxyvinyl-3-phosphoshikimate → Phosphate + H+ + Chorismate | cytosol | 4.2.3.5 | - | -
Chorismate pyruvate-lyase (amino-accepting) | NH3 + Chorismate → H2O + Pyruvate + H+ + Anthranilate | cytosol | 4.1.3.27 | - | -
N-(5-Phospho-D-ribosyl)anthranilate:pyrophosphate | Anthranilate + PRPP → PPi + N-5-phosphoribosyl-anthranilate | cytosol | 2.4.2.18 | - | -
N-(5-Phospho-beta-D-ribosyl)anthranilate ketol-isomerase | N-5-phosphoribosyl-anthranilate ⇌ 1-(2-carboxyphenylamino)-1-deoxyribulose 5-phosphate | cytosol | 5.3.1.24 | - | -
1-(2-Carboxyphenylamino)-1-deoxy-D-ribulose-5-phosphate | H+ + 1-(2-carboxyphenylamino)-1-deoxyribulose 5-phosphate → H2O + CO2 + Indoleglycerol phosphate | cytosol | 4.1.1.48 | - | -
Chorismate pyruvate-lyase (amino-accepting) | L-Glutamine + Chorismate → Pyruvate + L-Glutamate + H+ + Anthranilate | cytosol | 4.1.3.27 | - | -
Chorismate pyruvatemutase | Chorismate → Prephenate | cytosol | 5.4.99.5 | - | -
Prephenate hydro-lyase (decarboxylating) | H+ + Prephenate → H2O + CO2 + Phenylpyruvate | cytosol | 4.2.1.51, 4.2.1.91 | - | -
Prephenate:NAD+ oxidoreductase(decarboxylating) | NAD + Prephenate → NADH + CO2 + p-hydroxyphenylpyruvate | cytosol | 1.3.1.12, 1.3.1.43, 1.3.1.52 | - | -

Subsystem: Phenylalanine, tyrosine and tryptophan biosynthesis